Cardiolipin Biosynthesis CL(18:0/22:5(4Z,7Z,10Z,13Z,16Z)/22:5(4Z,7Z,10Z,13Z,16Z)/22:5(7Z,10Z,13Z,16Z,19Z)) (SMP0028316, PW029193)

Organism: Homo sapiens
Category: Metabolite Pathway / Metabolic

Steps:
1. NADH + Dihydroxyacetone phosphate + Hydrogen Ion => NAD + Glycerol 3-phosphate; catalysed by Glycerol-3-phosphate dehydrogenase [NAD(+)], cytoplasmic (GPD1)
2. Stearoyl-CoA + Glycerol 3-phosphate => Coenzyme A + LPA(18:0/0:0); catalysed by Glycerol-3-phosphate acyltransferase 1, mitochondrial (GPAM)
3. Osbondoyl-CoA + LPA(18:0/0:0) => Coenzyme A + PA(18:0/22:5(4Z,7Z,10Z,13Z,16Z)); catalysed by 1-acyl-sn-glycerol-3-phosphate acyltransferase epsilon (AGPAT5)
4. Cytidine triphosphate + PA(18:0/22:5(4Z,7Z,10Z,13Z,16Z)) => CDP-DG(18:0/22:5(4Z,7Z,10Z,13Z,16Z)) + Pyrophosphate; catalysed by Phosphatidate cytidylyltransferase 2 (CDS2); EC 2.7.7.41
5. CDP-DG(18:0/22:5(4Z,7Z,10Z,13Z,16Z)) + Glycerol 3-phosphate => Cytidine monophosphate + PGP(18:0/22:5(4Z,7Z,10Z,13Z,16Z)); catalysed by CDP-diacylglycerol--glycerol-3-phosphate 3-phosphatidyltransferase, mitochondrial (PGS1); EC 2.7.8.5
6. Water + PGP(18:0/22:5(4Z,7Z,10Z,13Z,16Z)) => PG(18:0/22:5(4Z,7Z,10Z,13Z,16Z)) + Phosphate; catalysed by Phosphatidylglycerophosphatase and protein-tyrosine phosphatase 1 (PTPMT1)
7. PG(18:0/22:5(4Z,7Z,10Z,13Z,16Z)) + CDP-DG(22:5(4Z,7Z,10Z,13Z,16Z)/22:5(7Z,10Z,13Z,16Z,19Z)) => Cytidine monophosphate + CL(18:0/22:5(4Z,7Z,10Z,13Z,16Z)/22:5(4Z,7Z,10Z,13Z,16Z)/22:5(7Z,10Z,13Z,16Z,19Z)); catalysed by Cardiolipin synthase (CRLS1)

Linked pathways:
Glycolysis via Dihydroxyacetone phosphate

Proteins:
Phosphatidate cytidylyltransferase 2 (CDS2, O95674); Cardiolipin synthase (CRLS1, Q9UJA2); CDP-diacylglycerol--glycerol-3-phosphate 3-phosphatidyltransferase, mitochondrial (PGS1, Q32NB8); Glycerol-3-phosphate acyltransferase 1, mitochondrial (GPAM, Q9HCL2); Glycerol-3-phosphate dehydrogenase [NAD(+)], cytoplasmic (GPD1, P21695); Phosphatidylglycerophosphatase and protein-tyrosine phosphatase 1 (PTPMT1, Q8WUK0); 1-acyl-sn-glycerol-3-phosphate acyltransferase epsilon (AGPAT5, Q9NUQ2)

Metabolites:
CDP-DG(18:0/22:5(4Z,7Z,10Z,13Z,16Z)); CDP-DG(22:5(4Z,7Z,10Z,13Z,16Z)/22:5(7Z,10Z,13Z,16Z,19Z)); CL(18:0/22:5(4Z,7Z,10Z,13Z,16Z)/22:5(4Z,7Z,10Z,13Z,16Z)/22:5(7Z,10Z,13Z,16Z,19Z)); Coenzyme A; Cytidine monophosphate; Cytidine triphosphate; Dihydroxyacetone phosphate; Glycerol 3-phosphate; Hydrogen Ion; LPA(18:0/0:0); NAD; NADH; Osbondoyl-CoA; PA(18:0/22:5(4Z,7Z,10Z,13Z,16Z)); PG(18:0/22:5(4Z,7Z,10Z,13Z,16Z)); PGP(18:0/22:5(4Z,7Z,10Z,13Z,16Z)); Phosphate; Pyrophosphate; Stearoyl-CoA; Water

Summary:
Cardiolipin (CL) is an important component of the inner mitochondrial membrane where it constitutes about 20% of the total lipid composition. It is essential for the optimal function of numerous enzymes that are involved in mitochondrial energy metabolism. (Wikipedia) Cardiolipin biosynthesis occurs mainly in the mitochondria, but there also exists an alternative synthesis route for CDP-diacylglycerol that takes place in the endoplasmic reticulum. This second route may supplement this pathway. All membrane-localized enzymes are coloured dark green in the image. First, dihydroxyacetone phosphate (or glycerone phosphate) from glycolysis is used by the cytosolic enzyme glycerol-3-phosphate dehydrogenase [NAD(+)] to synthesize sn-glycerol 3-phosphate. Second, the mitochondrial outer membrane enzyme glycerol-3-phosphate acyltransferase esterifies an acyl-group to the sn-1 position of sn-glycerol 3-phosphate to form 1-acyl-sn-glycerol 3-phosphate (lysophosphatidic acid or LPA). Third, the enzyme 1-acyl-sn-glycerol-3-phosphate acyltransferase converts LPA into phosphatidic acid (PA or 1,2-diacyl-sn-glycerol 3-phosphate) by esterifying an acyl-group to the sn-2 position of the glycerol backbone. PA is then transferred to the inner mitochondrial membrane to continue cardiolipin synthesis. Fourth, magnesium-dependent phosphatidate cytidylyltransferase catalyzes the conversion of PA into CDP-diacylglycerol. Fifth, CDP-diacylglycerol--glycerol-3-phosphate 3-phosphatidyltransferase synthesizes phosphatidylglycerophosphate (PGP). Sixth, phosphatidylglycerophosphatase and protein-tyrosine phosphatase dephosphorylates PGP to form phosphatidylglycerol (PG). Last, cardiolipin synthase catalyzes the synthesis of cardiolipin by transferring a phosphatidyl group from a second CDP-diacylglycerol to PG. It requires a divalent metal cation cofactor.

References:
PMID 16678169, PMID 21173190, PMID 22409430, PMID 18238778, PMID 16460752, PMID 24549054, PMID 7772607, PMID 14702039, PMID 17974005